AGORA 1.03 Streptococcus parasanguinis ATCC 903: Arginine and proline metabolism
Organism: Streptococcus parasanguinis ATCC 903
14 reactions and 11 genes.

1. Arginine deiminase
   L-argininium(1+) + H2O -> L-citrulline + Ammonium  (cytosol)
   Genes: g.3590.peg.1079 or g.3590.peg.1079

2. Carbamate kinase, EC 2.7.2.2
   ATP + CO2 + Ammonium <-> ADP + Carbamoyl phosphate + 2 H+  (cytosol)
   Genes: g.3590.peg.1662

3. N-acetylornithine carbamoyltransferase
   N(2)-acetyl-L-ornithine + Carbamoyl phosphate -> N-Acetyl-L-citrulline + phosphate  (cytosol)
   Genes: 888048.3.peg.27

4. L-Erythro-4-Hydroxyglutamate:2-Oxoglutarate Aminotransferase, EC 2.6.1.23
   2-Oxoglutarate + erythro-4-hydroxy-L-glutamate(1-) -> 4-hydroxy-2-oxoglutarate(2-) + L-glutamate(1-)  (cytosol)
   Genes: g.3590.peg.1940

5. glutamate 5-kinase, EC 2.7.2.11
   ATP + L-glutamate(1-) -> ADP + L-Glutamate 5-phosphate  (cytosol)
   Genes: 888048.3.peg.618

6. Glutamate-5-semialdehyde dehydrogenase, reversible
   L-Glutamate 5-phosphate + H+ + NADPH <-> L-Glutamate 5-semialdehyde + NADP+ + phosphate  (cytosol)
   Genes: 888048.3.peg.617

7. ornithine transacetylase, EC 2.3.1.35
   N(2)-acetyl-L-ornithine + L-glutamate(1-) <-> N-acetyl-L-glutamate(2-) + Ornithine  (cytosol)
   Genes: 888048.3.peg.996

8. ornithine transaminase, EC 2.6.1.13
   2-Oxoglutarate + Ornithine -> L-Glutamate 5-semialdehyde + L-glutamate(1-)  (cytosol)

9. gamma-glutamyl-gamma aminobutyric acid dehydrogenase, EC 1.2.1.-
   gamma-glutamyl-gamma-butyraldehyde + H2O + NADP+ <-> gamma-glutamyl-gamma aminobutyric acid + 2 H+ + NADPH  (cytosol)
   Genes: g.3590.peg.1996

10. Gamma-glutamyl-gamma aminobutyric acid dehydrogenase, NAD
   gamma-glutamyl-gamma-butyraldehyde + H2O + NAD+ <-> gamma-glutamyl-gamma aminobutyric acid + 2 H+ + NADH  (cytosol)
   Genes: g.3590.peg.1996

11. methylthioadenosine nucleosidase, EC 3.2.2.16, 3.2.2.9
   5-Methylthioadenosine + H2O -> 5-Methylthio-D-ribose + Adenine  (cytosol)
   Genes: g.3590.peg.1804 and g.3590.peg.1804

12. L-ProlineNADP+ 5-oxidoreductase
   NADP+ + L-proline <-> 1-Pyrroline-5-carboxylate + 2 H+ + NADPH  (cytosol)
   Genes: 888048.3.peg.616

13. L-ProlineNAD+ 5-Oxidoreductase, EC 1.5.1.2, 1.5.99.8
   NAD+ + L-proline -> 1-Pyrroline-5-carboxylate + 2 H+ + NADH  (cytosol)
   Genes: g.3590.peg.1482

14. Succinylarginine dihydrolase, EC 3.5.3.23
   2 H2O + 2 H+ + N2-Succinyl-L-arginine -> CO2 + 2 Ammonium + N2-Succinyl-L-ornithine  (cytosol)
   Genes: g.3590.peg.1079

Genes: 888048.3.peg.27, g.3590.peg.1079, g.3590.peg.1662, g.3590.peg.1940, 888048.3.peg.617, g.3590.peg.1996, 888048.3.peg.618, g.3590.peg.1804, 888048.3.peg.996, 888048.3.peg.616, g.3590.peg.1482